O-glycan degradation in Streptococcus agalactiae STIR CD 27
Subsystem of AGORA2 Streptococcus agalactiae STIR CD 27, a genome-scale metabolic model of Streptococcus agalactiae STIR CD 27, version 2.01. It holds 4 reactions and 1 gene.

reaction | equation | compartment | EC | gene rule | PMID
GD1BS: GD1b synthase | CMP-N-acetyl-beta-neuraminate(2-) + ganglioside GM1 <-> CMP + GD1b + proton | cytosol | - | SAG0131_RS120455 | -
GD2S: GD2 synthase | N-Acetyl-D-galactosaminyl-1,4-beta-N-acetylneuraminyl-2,3-alpha-D- galactosyl-1,4-beta-D-glucosylceramide + CMP-N-acetyl-beta-neuraminate(2-) <-> CMP + GD2 + proton | cytosol | - | SAG0131_RS120455 | -
GQ1S: GQ1 synthase | CMP-N-acetyl-beta-neuraminate(2-) + GT1a <-> CMP + GQ1 + proton | cytosol | - | SAG0131_RS120455 | -
GT1BS: GT1b synthase | CMP-N-acetyl-beta-neuraminate(2-) + N-acetylneuraminosyl-D-galactosyl-N-acetyl-D-galactosaminyl-(N-acetylneuraminosyl)-D-galactosyl-D-glucosylceramide dianion <-> CMP + GT1b + proton | cytosol | - | SAG0131_RS120455 | -